Organism: Escherichia coli HS
Category: Metabolite Pathway / Metabolic
Propagated by homology from SMP0001040

Summary:
Fatty acid oxidation is also known as beta-oxidation. Fatty acids are an important energy source because they are anhydrous and can be reduced. Fatty acids are good sources of energy as they yield more energy than carbohydrates. The fatty acid oxidation pathway degrades fatty acids into acetyl-CoA under anaerobic and aerobic conditions. Enzymes of this pathway can process short and long chain fatty acids. The first step in the pathway is the conversion of acyl-CoA to enoyl-CoA. The pathway continues in a cycle, each turn removing two carbon atoms from the input acyl-CoA to produce acetyl-CoA. Each turn also produces NADH.

Pathway: Fatty Acid Oxidation (Steareate) (SMP0376914)